One subsystem of EMBL GEMs Flavonifractor plautii YL31, a genome-scale metabolic model of Flavonifractor plautii YL31: 3 reactions and 3 genes.
The model file names no subsystems; reactions are grouped by the subsystem or pathway that their identifiers have in BiGG, VMH, KEGG or MetaCyc, so a group may be only a fragment of its pathway.

- L-Malate + NAD+ -> CO2 + NADH + Pyruvate in the cytosol. Malic enzyme (NAD) (EC 1.1.1.39), encoded by WP_065535413.1.
- L-Malate + NADP+ -> CO2 + NADPH + Pyruvate in the cytosol. Malic enzyme (NADP) (EC 1.1.1.40), encoded by WP_065533756.1 or WP_065535413.1.
- ATP + Oxaloacetate -> ADP + CO2 + Phosphoenolpyruvate in the cytosol. Phosphoenolpyruvate carboxykinase (EC 4.1.1.49), encoded by WP_065534773.1.

Genes: WP_065535413.1, WP_065533756.1, WP_065534773.1

Subsystem: Anaplerotic Reactions